645463.57 (emmamglass/PATHGENN): Chloroalkane and chloroalkene degradation
Organism: Clostridioides difficile R20291
8 reactions and 10 genes.
The model file names no subsystems; reactions are grouped by the subsystem or pathway that their identifiers have in BiGG, VMH, KEGG or MetaCyc, so a group may be only a fragment of its pathway.
The model names genes by KEGG entries, such as cdc:CD196_2753. These are probably homologs, not this organism's own genes.

- cis-3-Chloro-2-propene-1-ol + NAD <-> cis-3-Chloroallyl aldehyde + NADH + H+ in the cytosol. cis-3-Chloro-2-propene-1-ol:NAD+ oxidoreductase (EC 1.1.1.1), encoded by cdc:CD196_2753 or pfu:PF0075 or cdc:CD196_0353 or pdc:CDIF630_03291 or toc:Toce_0214.
- H2O + cis-3-Chloroallyl aldehyde -> cis-3-Chloroacrylic acid + 3 H+ in the cytosol. rxn06890 (EC 1.2.1.3), encoded by cdc:CD196_2070.
- PCE + H+ <-> TCE + Cl- in the cytosol. rxn03790 (EC 1.97.1.8), encoded by shal:SHALO_1495.
- TCE + H+ <-> cis-1,2-Dichloroethene + Cl- in the cytosol. rxn03792 (EC 1.97.1.8), encoded by shal:SHALO_1495.
- H+ + TCE <-> trans-1,2-Dichloroethene + Cl- in the cytosol. rxn03791 (EC 1.97.1.8), encoded by shal:SHALO_1495.
- Ethyne + H2O + ATP + H+ + Reducedferredoxin <-> Ethylene + ADP + Phosphate + Oxidizedferredoxin in the cytosol. Reduced Ferredoxin:Acetylene Oxidoreductase (Atp-Hydrolysing) (EC 1.18.6.1), encoded by mzi:HWN40_01995 or metf:CFE53_03355.
- H2O + NAD + Formaldehyde <-> NADH + Formate + 2 H+ in the cytosol. Formaldehyde dehydrogenase (EC 1.2.1.46), encoded by malk:MalAC0309_0109.
- 2-Chloroethanal + H2O + NAD <-> Chloroacetic acid + NADH + 2 H+ in the cytosol. Chloroacetaldehyde:NAD+ oxidoreductase (EC 1.2.1.-, 1.2.1.3), encoded by cdc:CD196_2070.